KBase model GCF_000017565.1: Porphyrin and chlorophyll metabolism
Organism: Parvibaculum lavamentivorans DS-1
20 reactions and 11 genes.
The model file names no subsystems; reactions are grouped by the subsystem or pathway that their identifiers have in BiGG, VMH, KEGG or MetaCyc, so a group may be only a fragment of its pathway.

1. Uroporphyrinogen I carboxy-lyase (rxn03384_c0), EC 4.1.1.37
   4 H+ + UroporphyrinogenI <=> 4 CO2 + CoproporphyrinogenI  (cytosol)
   Genes: PLAV_RS06390

2. L-Glutamate:tRNA(Glu) ligase (AMP-forming) (rxn06937_c0), EC 6.1.1.17, 6.1.1.24
   ATP + L-Glutamate + tRNA-Glu => PPi + AMP + H+ + L-Glutamyl-tRNA-Glu  (cytosol)
   Genes: PLAV_RS16170

3. 5-aminolevulinate hydro-lyase (adding 5-aminolevulinate and cyclizing; porphobilinogen-forming) (rxn00029_c0), EC 4.2.1.24
   2 5-Aminolevulinate => 2 H2O + H+ + Porphobilinogen  (cytosol)
   Genes: PLAV_RS14710

4. porphobilinogen:(4-[2-carboxyethyl]-3-[carboxymethyl]pyrrol-2-yl)methyltransferase (hydrolysing) (rxn00060_c0), EC 2.5.1.61, 4.3.1.8
   H2O + 4 Porphobilinogen => 4 NH3 + Hydroxymethylbilane  (cytosol)
   Genes: PLAV_RS06845

5. Hydroxymethylbilane hydro-lyase(cyclizing) (rxn02264_c0), EC 4.2.1.75
   Hydroxymethylbilane <=> H2O + UroporphyrinogenIII  (cytosol)
   Genes: PLAV_RS06850

6. Uroporphyrinogen-III carboxy-lyase (rxn02288_c0), EC 4.1.1.37
   4 H+ + UroporphyrinogenIII <=> 4 CO2 + CoproporphyrinogenIII  (cytosol)
   Genes: PLAV_RS06390

7. Coproporphyrinogen:oxygen oxidoreductase(decarboxylating) (rxn02303_c0), EC 1.3.3.3
   O2 + 2 H+ + CoproporphyrinogenIII <=> 2 H2O + 2 CO2 + ProtoporphyrinogenIX  (cytosol)
   Genes: PLAV_RS11355

8. Protoporphyrinogen-IX:oxygen oxidoreductase (rxn02304_c0), EC 1.3.3.4
   3 O2 + 2 ProtoporphyrinogenIX => 6 H2O + 2 Protoporphyrin  (cytosol)

9. protoheme ferro-lyase (protoporphyrin-forming) (rxn00224_c0), EC 4.99.1.1
   Protoporphyrin + Fe2+ <=> Heme + 2 H+  (cytosol)
   Genes: PLAV_RS06395

10. protoheme IX farnesyltransferase (rxn08707_c0), EC 2.5.1.-
   H2O + Heme + Farnesyldiphosphate <=> PPi + H+ + hemeO  (cytosol)
   Genes: PLAV_RS03415

11. hydrogenobyrinic-acid-a,c-diamide:cobalt cobalt-ligase (ADP-forming) (rxn10476_c0), EC 6.6.1.2
   H2O + ATP + Co2+ + Hydrogenobyrinate diamide <=> ADP + Phosphate + 2 H+ + Cob(II)yrinate diamide  (cytosol)
   Genes: PLAV_RS08670

12. Fe(II):oxygen oxidoreductase (rxn00056_c0), EC 1.16.3.1
   O2 + 4 H+ + 4 Fe2+ <=> 2 H2O + 4 fe3  (cytosol)
   Genes: PLAV_RS11670

13. Nicotinate-nucleotide:dimethylbenzimidazole phospho-D-ribosyltransferase (rxn02897_c0), EC 2.4.2.21
   Nicotinate ribonucleotide + Dimethylbenzimidazole <=> H+ + Niacin + alpha-Ribazole 5'-phosphate  (cytosol)
   Genes: PLAV_RS05385

14. alpha-ribazole 5-phosphate phosphatase (rxn03150_c0), EC 3.1.3.73
   H2O + alpha-Ribazole 5'-phosphate => Phosphate + alpha-Ribazole  (cytosol)

15. Adenosylcobalamin 5'-phosphate synthase (rxn03538_c0), EC 2.7.8.26
   alpha-Ribazole + Adenosylcobinamide-GDP => H+ + GMP + Calomide  (cytosol)

16. ATP:cobinamide Cobeta-adenosyltransferase (rxn05029_c0), EC 2.5.1.17
   ATP + H+ + Cobinamide => Triphosphate + Adenosyl cobinamide  (cytosol)

17. Adenosyl cobinamide kinase (rxn03536_c0), EC 2.7.1.156
   ATP + Adenosyl cobinamide => ADP + H+ + Adenosyl cobinamide phosphate  (cytosol)

18. Adenosyl cobinamide phosphate guanyltransferase (rxn03537_c0), EC 2.7.7.62
   GTP + Adenosyl cobinamide phosphate => PPi + H+ + Adenosylcobinamide-GDP  (cytosol)

19. S-Adenosyl-L-methionine:uroporphyrin-III C-methyltransferase (rxn02774_c0), EC 1.3.1.76
   NAD + Precorrin 2 => NADH + 2 H+ + Sirohydrochlorin  (cytosol)

20. S-Adenosyl-L-methionine:uroporphyrin-III C-methyltransferase (rxn02056_c0), EC 4.99.1.4
   Sirohydrochlorin + Fe2+ => 2 H+ + Siroheme  (cytosol)